One subsystem of ModelinRefCondition_phllqne_c (bgoli/cbmpy-dev), a genome-scale metabolic model of an organism or community that the file does not name: 24 reactions.
The model file names no subsystems; reactions are grouped by the subsystem or pathway that their identifiers have in BiGG, VMH, KEGG or MetaCyc, so a group may be only a fragment of its pathway.

1. glycerol-3-phosphate acyltransferase (C16_1), EC 2.3.1.15
   cis-hexadec-9-enoyl-[acyl-carrier protein] (n-C16_1) + Glycerol 3-phosphate → acyl carrier protein + 1-hexadec-9-enoyl-sn-glycerol 3-phosphate  (cytosol)

2. 1-hexadec-7-enoyl-sn-glycerol 3-phosphate O-acyltransferase (n-C16_1), EC 2.3.1.51
   cis-hexadec-9-enoyl-[acyl-carrier protein] (n-C16_1) + 1-hexadec-9-enoyl-sn-glycerol 3-phosphate → acyl carrier protein + 1,2-dihexadec-9-enoyl-sn-glycerol 3-phosphate  (cytosol)

3. Phosphatidate phosphatase (n-C16_1)
   H2O + 1,2-dihexadec-9-enoyl-sn-glycerol 3-phosphate → Phosphate + 1,2-Diacyl-sn-glycerol (dihexadec-9-enoyl, n-C16_1)  (cytosol)

4. CDP-diacylglycerol synthetase (n-C16_1), EC 2.7.7.41
   H+ + 1,2-dihexadec-9-enoyl-sn-glycerol 3-phosphate + CTP → Diphosphate + CDP-1,2-dihexadec-9-enoylglycerol  (cytosol)

5. Phosphatidylglycerol synthase (n-C16_1), EC 2.7.8.5
   CDP-1,2-dihexadec-9-enoylglycerol + Glycerol 3-phosphate → H+ + CMP + Phosphatidylglycerophosphate (dihexadec-9-enoyl, n-C16_1)  (cytosol)

6. phosphatidylglycerol phosphate phosphatase (n-C16_1), EC 3.1.3.27
   H2O + Phosphatidylglycerophosphate (dihexadec-9-enoyl, n-C16_1) → Phosphate + Phosphatidylglycerol (dihexadec-9-enoyl, n-C16_1)  (cytosol)

7. glycerol-3-phosphate acyltransferase (C16_0), EC 2.3.1.15
   Palmitoyl-ACP (n-C16_0ACP) + Glycerol 3-phosphate → acyl carrier protein + 1-hexadecanoyl-sn-glycerol 3-phosphate  (cytosol)

8. 1-hexadecanoyl-sn-glycerol 3-phosphate O-acyltransferase (n-C16_0), EC 2.3.1.51
   Palmitoyl-ACP (n-C16_0ACP) + 1-hexadecanoyl-sn-glycerol 3-phosphate → acyl carrier protein + 1,2-dihexadecanoyl-sn-glycerol 3-phosphate  (cytosol)

9. CDP-diacylglycerol synthetase (n-C16_0), EC 2.7.7.41
   H+ + 1,2-dihexadecanoyl-sn-glycerol 3-phosphate + CTP → Diphosphate + CDP-1,2-dihexadecanoylglycerol  (cytosol)

10. Phosphatidylglycerol synthase (n-C16_0), EC 2.7.8.5
   CDP-1,2-dihexadecanoylglycerol + Glycerol 3-phosphate → H+ + CMP + Phosphatidylglycerophosphate (dihexadecanoyl, n-C16_0)  (cytosol)

11. phosphatidylglycerol phosphate phosphatase (n-C16_0), EC 3.1.3.27
   H2O + Phosphatidylglycerophosphate (dihexadecanoyl, n-C16_0) → Phosphate + Phosphatidylglycerol (dihexadecanoyl, n-C16_0)  (cytosol)

12. Phosphatidate phosphatase (n-C16_0), EC 3.1.3.4
   H2O + 1,2-dihexadecanoyl-sn-glycerol 3-phosphate → Phosphate + 1,2-Diacyl-sn-glycerol (dihexadecanoyl, n-C16_0)  (cytosol)

13. glycerol-3-phosphate acyltransferase (C18_1), EC 2.3.1.15
   cis-octadec-11-enoyl-[acyl-carrier protein] (n-C18_1) + Glycerol 3-phosphate → acyl carrier protein + 1-octadec-11-enoyl-sn-glycerol 3-phosphate  (cytosol)

14. 1-octadec-7-enoyl-sn-glycerol 3-phosphate O-acyltransferase (n-C18_1), EC 2.3.1.51
   1-octadec-11-enoyl-sn-glycerol 3-phosphate + cis-octadec-11-enoyl-[acyl-carrier protein] (n-C18_1) → acyl carrier protein + 1,2-dioctadec-11-enoyl-sn-glycerol 3-phosphate  (cytosol)

15. CDP-diacylglycerol synthetase (n-C18_1), EC 2.7.7.41
   H+ + 1,2-dioctadec-11-enoyl-sn-glycerol 3-phosphate + CTP → Diphosphate + CDP-1,2-dioctadec-11-enoylglycerol  (cytosol)

16. Phosphatidylglycerol synthase (n-C18_1), EC 2.7.8.5
   CDP-1,2-dioctadec-11-enoylglycerol + Glycerol 3-phosphate → H+ + CMP + Phosphatidylglycerophosphate (dioctadec-11-enoyl, n-C18_1)  (cytosol)

17. phosphatidylglycerol phosphate phosphatase (n-C18_1), EC 3.1.3.27
   H2O + Phosphatidylglycerophosphate (dioctadec-11-enoyl, n-C18_1) → Phosphate + Phosphatidylglycerol (dioctadec-enoyl, n-C18_1)  (cytosol)

18. Phosphatidate phosphatase (n-C18_1)
   H2O + 1,2-dioctadec-11-enoyl-sn-glycerol 3-phosphate → Phosphate + 1,2-Diacyl-sn-glycerol (dioctadec-11-enoyl, n-C18_1)  (cytosol)

19. glycerol-3-phosphate acyltransferase (C18_0), EC 2.3.1.15
   Octadecanoyl-ACP (n-C18_0ACP) + Glycerol 3-phosphate → acyl carrier protein + 1-octadecanoyl-sn-glycerol 3-phosphate  (cytosol)

20. 1-octadecanoyl-sn-glycerol 3-phosphate O-acyltransferase (n-C18_0), EC 2.3.1.51
   1-octadecanoyl-sn-glycerol 3-phosphate + Octadecanoyl-ACP (n-C18_0ACP) → acyl carrier protein + 1,2-dioctadecanoyl-sn-glycerol 3-phosphate  (cytosol)

21. Phosphatidate phosphatase (n-C18_0)
   H2O + 1,2-dioctadecanoyl-sn-glycerol 3-phosphate → Phosphate + 1,2-Diacyl-sn-glycerol (dioctadecanoyl, n-C18_0)  (cytosol)

22. CDP-diacylglycerol synthetase (n-C18_0), EC 2.7.7.41
   H+ + 1,2-dioctadecanoyl-sn-glycerol 3-phosphate + CTP → Diphosphate + CDP-1,2-dioctadecanoylglycerol  (cytosol)

23. Phosphatidylglycerol synthase (n-C18_0), EC 2.7.8.5
   CDP-1,2-dioctadecanoylglycerol + Glycerol 3-phosphate → H+ + CMP + Phosphatidylglycerophosphate (dioctadecanoyl, n-C18_0)  (cytosol)

24. phosphatidylglycerol phosphate phosphatase (n-C18_0), EC 3.1.3.27
   H2O + Phosphatidylglycerophosphate (dioctadecanoyl, n-C18_0) → Phosphate + Phosphatidylglycerol (dioctadecanoyl, n-C18_0)  (cytosol)

Subsystem: Glycerophospholipid metabolism